One subsystem of MIT1002_PriorityList_SEED_model (C-CoMP-STC/GEM-mit1002), a genome-scale metabolic model of Alteromonas macleodii: 4 reactions and 4 genes.
The model file names no subsystems; reactions are grouped by the subsystem or pathway that their identifiers have in BiGG, VMH, KEGG or MetaCyc, so a group may be only a fragment of its pathway.

- Leukotriene C4 + Amino acid ⇌ LTD4 + 5-L-Glutamyl amino acid in the cytosol_0. (5-Glutamyl)-peptide:amino-acid 5-glutamyltransferase (EC 2.3.2.2), encoded by MIT1002_00419.
- H2O + LTA4 ⇌ Leukotriene B4 in the cytosol_0. 7E 9E 11Z 14Z 5S 6S 5 6 Epoxyicosa 7 9 11 14 tetraenoate hydrolase (EC 3.3.2.6), encoded by MIT1002_00890.
- 2 GSH + 15(S)-HPETE ⇌ H2O + Oxidized glutathione + 15(S)-HETE in the cytosol_0. Glutathione: 15-HPETE oxidoreductase (EC 1.11.1.9), encoded by MIT1002_01975 or MIT1002_02263.
- 2 GSH + 5(S)-HPETE ⇌ H2O + Oxidized glutathione + 5-HETE in the cytosol_0. Glutathione: 5-HPETE oxidoreductase (EC 1.11.1.9), encoded by MIT1002_01975 or MIT1002_02263.

Genes: MIT1002_00419, MIT1002_00890, MIT1002_01975, MIT1002_02263

Subsystem: Arachidonic acid metabolism